Path2Models BMID000000142643: Phosphonate and phosphinate metabolism
Organism: Nostoc sp. (strain ATCC 29411 / PCC 7524)
4 reactions and 8 genes.
The model assigns no subsystems; reactions are grouped by the KEGG pathway of their KEGG reaction, so a group may be only a fragment of its pathway. Arrows are two-way because the pipeline did not curate directions.

reaction | equation | compartment | EC | gene rule | PMID
MNXR18463_i: acetyl-CoA:demethylphosphinothricin N-acetyltransferase | H(+) + CoA + N-acetyl demethylphosphinothricin ⇌ acetyl-CoA(4-) + demethyl-phosphinothricin | intracellular | 2.3.1.- | Nos7524_4485 | -
MNXR61426_i: RXN0-6732.c | H(+) + methylphosphonate + ATP ⇌ alpha-D-ribose 1-methylphosphonate 5-triphosphate + adenine | intracellular | 2.7.8.37 | Nos7524_0731 or Nos7524_0732 or Nos7524_0734 or Nos7524_0740 | -
MNXR61427_i: RXN0-6733.c | 2 H(+) + diphosphate(3-) + alpha-D-ribose 1-methylphosphonate 5-phosphate ⇌ alpha-D-ribose 1-methylphosphonate 5-triphosphate + H2O | intracellular | 3.6.1.63 | Nos7524_0736 or Nos7524_0741 | -
R10204_i: alpha-D-Ribose 1-methylphosphonate 5-phosphate <=> alpha-D-Ribose-1,2-cyclic-phosphate-5-phosphate + Methane | alpha-D-ribose 1-methylphosphonate 5-phosphate ⇌ kegg_C20440 + methane | intracellular | 4.7.1.1 | Nos7524_0738 | -